# Cardiolipin Biosynthesis CL(10:0/a-13:0/a-15:0/a-15:0) (SMP0179379)

Organism: Homo sapiens
Category: Metabolic

## Description
Cardiolipin (CL) is an important component of the inner mitochondrial membrane where it constitutes about 20% of the total lipid composition. It is essential for the optimal function of numerous enzymes that are involved in mitochondrial energy metabolism (Wikipedia). Cardiolipin biosynthesis occurs mainly in the mitochondria, but there also exists an alternative synthesis route for CDP-diacylglycerol that takes place in the endoplasmic reticulum. This second route may supplement this pathway. All membrane-localized enzymes are coloured dark green in the image. First, dihydroxyacetone phosphate (or glycerone phosphate) from glycolysis is used by the cytosolic enzyme glycerol-3-phosphate dehydrogenase [NAD(+)] to synthesize sn-glycerol 3-phosphate. Second, the mitochondrial outer membrane enzyme glycerol-3-phosphate acyltransferase esterifies an acyl-group to the sn-1 position of sn-glycerol 3-phosphate to form 1-acyl-sn-glycerol 3-phosphate (lysophosphatidic acid or LPA). Third, the enzyme 1-acyl-sn-glycerol-3-phosphate acyltransferase converts LPA into phosphatidic acid (PA or 1,2-diacyl-sn-glycerol 3-phosphate) by esterifying an acyl-group to the sn-2 position of the glycerol backbone. PA is then transferred to the inner mitochondrial membrane to continue cardiolipin synthesis. Fourth, magnesium-dependent phosphatidate cytidylyltransferase catalyzes the conversion of PA into CDP-diacylglycerol. Fifth, CDP-diacylglycerol--glycerol-3-phosphate 3-phosphatidyltransferase synthesizes phosphatidylglycerophosphate (PGP). Sixth, phosphatidylglycerophosphatase and protein-tyrosine phosphatase dephosphorylates PGP to form phosphatidylglycerol (PG). Last, cardiolipin synthase catalyzes the synthesis of cardiolipin by transferring a phosphatidyl group from a second CDP-diacylglycerol to PG. It requires a divalent metal cation cofactor.

## Reactions among these elements
1. Dihydroxyacetone phosphate + NADH => Glycerol 3-phosphate + NAD; catalysed by Glycerol-3-phosphate dehydrogenase [NAD(+)], cytoplasmic (GPD1)
2. Decanoyl-CoA + Glycerol 3-phosphate => Coenzyme A + LysoPA(10:0/0:0); catalysed by Glycerol-3-phosphate acyltransferase (GPAM), glycerol-3-phosphate acyltransferase
3. LysoPA(10:0/0:0) + Anteisotridecanoyl-CoA => Coenzyme A + PA(10:0/a-13:0); catalysed by 1-Acyl-sn-glycerol-3-phosphate acyltransferase epsilon

## Proteins
Glycerol-3-phosphate dehydrogenase [NAD(+)], cytoplasmic (GPD1, P21695); 1-Acyl-sn-glycerol-3-phosphate acyltransferase epsilon (AGPAT5, Q9NUQ2); Phosphatidate cytidylyltransferase 2 (CDS2, O95674); CDP-diacylglycerol--glycerol-3-phosphate 3-phosphatidyltransferase, mitochondrial (PGS1, Q32NB8); Phosphatidylglycerophosphatase and protein-tyrosine phosphatase 1 (PTPMT1, Q8WUK0); Cardiolipin synthase (CRLS1, Q9UJA2); Glycerol-3-phosphate acyltransferase

## Genes in the diagram
GPAM

## Metabolites
Anteisotridecanoyl-CoA; CDP-DG(a-15:0/a-15:0); Coenzyme A; Cytidine monophosphate; Cytidine triphosphate; Decanoyl-CoA; Dihydroxyacetone phosphate; Glycerol 3-phosphate; Hydrogen Ion; LysoPA(10:0/0:0); NAD; NADH; PA(10:0/a-13:0); PG(16:0/16:0); Phosphate; Pyrophosphate; Water

## References
PMID 16678169, PMID 21173190, PMID 22409430, PMID 16460752, PMID 24549054, PMID 7772607, PMID 14702039, PMID 17974005